Organism: Homo sapiens
Category: Metabolic

Summary
A triglyceride (TG, triacylglycerol, TAG, or triacylglyceride) is an ester derived from glycerol and three fatty acids. Triglycerides are the main constituents of body fat in humans and other animals, as well as vegetable fat. They are also present in the blood to enable the bidirectional transference of adipose fat and blood glucose from the liver, and are a major component of human skin oils. (Wikipedia) De novo biosynthesis of triglycerides is also known as the phosphatidic acid pathway, and it is mainly associated with the liver and adipose tissue. All membrane-localized enzymes are coloured dark green in the image. First, dihydroxyacetone phosphate (or glycerone phosphate) from glycolysis is used by the cytosolic enzyme glycerol-3-phosphate dehydrogenase [NAD(+)] to synthesize sn-glycerol 3-phosphate. Second, the mitochondrial outer membrane enzyme glycerol-3-phosphate acyltransferase esterifies an acyl-group to the sn-1 position of sn-glycerol 3-phosphate to form 1-acyl-sn-glycerol 3-phosphate (lysophosphatidic acid or LPA). The next three steps are localized to the endoplasmic reticulum membrane. The enzyme 1-acyl-sn-glycerol-3-phosphate acyltransferase converts LPA into phosphatidic acid (1,2-diacyl-sn-glycerol 3-phosphate) by esterifying an acyl-group to the sn-2 position of the glycerol backbone. Next, magnesium-dependent phosphatidate phosphatase catalyzes the conversion of phosphatidic acid into diacylglycerol. Last, the enzyme diacylglycerol O-acyltransferase synthesizes triacylglycerol from diacylglycerol and a fatty acyl-CoA.

Proteins
Glycerol-3-phosphate acyltransferase 1, mitochondrial (GPAM, Q9HCL2); Glycerol-3-phosphate dehydrogenase [NAD(+)], cytoplasmic (GPD1, P21695); 1-acyl-sn-glycerol-3-phosphate acyltransferase alpha (AGPAT1, Q99943); Diacylglycerol O-acyltransferase 1 (DGAT1, O75907); Phosphatidate phosphatase LPIN1 (LPIN1, Q14693)

Metabolites
Coenzyme A; DG(20:3(5Z,8Z,11Z)/18:1(11Z)/0:0); Dihydroxyacetone phosphate; Eicosadienoyl-CoA; Glycerol 3-phosphate; Hydrogen Ion; LPA(20:3(5Z,8Z,11Z)/0:0); Meadoyl-CoA; NAD; NADH; PA(20:3(5Z,8Z,11Z)/18:1(11Z)); Phosphate; TG(20:3(5Z,8Z,11Z)/18:1(11Z)/20:2(11Z,14Z)); Water; cis-Vaccenoyl-CoA

Reactions and transport
1. NADH + Dihydroxyacetone phosphate + Hydrogen Ion => NAD + Glycerol 3-phosphate; catalyst: Glycerol-3-phosphate dehydrogenase [NAD(+)], cytoplasmic (GPD1)
2. Meadoyl-CoA + Glycerol 3-phosphate => Coenzyme A + LPA(20:3(5Z,8Z,11Z)/0:0); catalyst: Glycerol-3-phosphate acyltransferase 1, mitochondrial (GPAM)
3. LPA(20:3(5Z,8Z,11Z)/0:0) + cis-Vaccenoyl-CoA => Coenzyme A + PA(20:3(5Z,8Z,11Z)/18:1(11Z)); catalyst: 1-acyl-sn-glycerol-3-phosphate acyltransferase alpha (AGPAT1)
4. Water + PA(20:3(5Z,8Z,11Z)/18:1(11Z)) => DG(20:3(5Z,8Z,11Z)/18:1(11Z)/0:0) + Phosphate; catalyst: Phosphatidate phosphatase LPIN1 (LPIN1)
5. DG(20:3(5Z,8Z,11Z)/18:1(11Z)/0:0) + Eicosadienoyl-CoA => Coenzyme A + TG(20:3(5Z,8Z,11Z)/18:1(11Z)/20:2(11Z,14Z)); catalyst: Diacylglycerol O-acyltransferase 1 (DGAT1)

Linked pathways
Glycolysis via Dihydroxyacetone phosphate

References
PMID 18238778, PMID 21873652, PMID 16214399, PMID 8944226, PMID 24549054, PMID 7772607, PMID 14702039, PMID 17974005

Pathway: De Novo Triacylglycerol Biosynthesis TG(20:3(5Z,8Z,11Z)/18:1(11Z)/20:2(11Z,14Z)) (SMP0034868, PW035770)